One subsystem of iCZ843_M_2 (abzuniga22/gem3), a genome-scale metabolic model of an organism or community that the file does not name: 36 reactions and 26 genes.
The model file names no subsystems; reactions are grouped by the subsystem or pathway that their identifiers have in BiGG, VMH, KEGG or MetaCyc, so a group may be only a fragment of its pathway.

1. 4,4-dimethyl-5alpha-cholesta-8,24-dien-3beta-ol monooxygenase
   4,4-dimethyl-5alpha-cholesta-8,24-dien-3beta-ol + 2 H+ + 3 NADPH + 3 O2 ⇌ 4alpha-Methylzymosterol-4-carboxylate + 4 H2O + 3 NADP+  (cytoplasm)
   Genes: maker_Scaffold_76-augustus-gene-0.253

2. 4alpha-methylzymosterol-4-carboxylate 3-dehydrogenase (decarboxylating)
   4alpha-Methylzymosterol-4-carboxylate + NADP+ → 3-Keto-4-methylzymosterol + CO2 + NADPH  (cytoplasm)
   Genes: genemark_Scaffold_1698-abinit-gene-0.22

3. 4alpha-methylzymosterol reductase
   3-Keto-4-methylzymosterol + 2 H2O + NADP+ ⇌ 4alpha-Methylzymosterol + H+ + NADPH + O2  (cytoplasm)
   Genes: maker_Scaffold_875-augustus-gene-0.215

4. 4alpha-methylzymosterol demethylase
   4alpha-Methylzymosterol + H+ + 2 NADPH + 2 O2 ⇌ Formate + 2 H2O + 2 NADP+ + Zymosterol  (cytoplasm)

5. cycloeucalenol synthase
   24-Methylenecycloartanol + O2 ⇌ Cycloeucalenol + Formate + H+  (cytoplasm)

6. cycloeucalenol cycloisomerase, EC 5.5.1.9
   Cycloeucalenol ⇌ Obtusifoliol  (cytoplasm)
   Genes: maker_Scaffold_166-snap-gene-0.265

7. obtusifoliol,NADPH:oxygen oxidoreductase (14-methyl cleaving), EC 1.14.13.70
   2 H+ + 3 NADPH + 3 O2 + Obtusifoliol → Formate + 4 H2O + 4alpha-Methyl-5alpha-ergosta-8,14,24(28)-trien-3beta-ol + 3 NADP+  (cytoplasm)
   Genes: maker_Scaffold_1389-augustus-gene-0.53

8. 4alpha-methyl-5alpha-ergosta-8,14,24(28)-trien-3beta-ol reductase, EC 1.3.1.70
   H+ + 4alpha-Methyl-5alpha-ergosta-8,14,24(28)-trien-3beta-ol + NADPH ⇌ 4alpha-Methylfecosterol + NADP+  (cytoplasm)
   Genes: maker_Scaffold_1237-snap-gene-0.34

9. zymosterol reductase, EC 1.3.1.72
   H+ + NADPH + Zymosterol → NADP+ + Zymostenol  (cytoplasm)
   Genes: maker_Scaffold_1378-augustus-gene-0.49

10. cycloartenol synthase, EC 5.4.99.8
   (S)-Squalene-2,3-epoxide ⇌ Cycloartenol  (cytoplasm)
   Genes: augustus_masked_Scaffold_336-abinit-gene-0.2

11. cycloartenol 24-C-methyltransferase, EC 2.1.1.142, 2.1.1.41
   S-Adenosyl-L-methionine + Cycloartenol ⇌ S-Adenosyl-L-homocysteine + H+ + 24-Methylenecycloartanol  (cytoplasm)
   Genes: maker_Scaffold_668-snap-gene-0.19

12. 5alpha-cholesta-7,24-dien-3beta-ol D24-reductase, EC 1.3.1.72
   5alpha-Cholesta-7,24-dien-3beta-ol + H+ + NADPH → Lathosterol + NADP+  (cytoplasm)
   Genes: maker_Scaffold_1378-augustus-gene-0.49

13. 7-dehydrodesmosterol desaturase
   5alpha-Cholesta-7,24-dien-3beta-ol + FAD ⇌ 7-Dehydrodesmosterol + FADH2  (cytoplasm)

14. 7-dehydroesmosterol reductase, EC 1.3.1.72
   7-Dehydrodesmosterol + H+ + NADPH → Cholesta-5,7-dien-3beta-ol + NADP+  (cytoplasm)
   Genes: maker_Scaffold_1378-augustus-gene-0.49

15. vitamin D3 synthesis (non-enzymatic, UV-light requiring)
   Cholesta-5,7-dien-3beta-ol + photon (281 to 306 nm, UVB) → Vitamin D3  (cytoplasm)

16. desmosterol desaturase
   7-Dehydrodesmosterol + FADH2 ⇌ Desmosterol + FAD  (cytoplasm)

17. 1-deoxy-D-xylulose-5-phosphate synthase, EC 2.2.1.7
   D-glyceraldehyde 3-phosphate + H+ + Pyruvate → CO2 + 1-Deoxy-D-xylulose 5-phosphate  (chloroplast)
   Genes: AJ007559.1

18. 1-deoxy-D-xylulose-5-phosphate reductoisomerase, EC 1.1.1.267
   1-Deoxy-D-xylulose 5-phosphate + H+ + NADPH ⇌ 2-C-Methyl-D-erythritol 4-phosphate + NADP+  (chloroplast)
   Genes: maker_Scaffold_2326-augustus-gene-0.19

19. 2-C-methyl-D-erythritol 4-phosphate cytidylyltransferase, EC 2.7.7.60
   2-C-Methyl-D-erythritol 4-phosphate + CTP ⇌ 4-(Cytidine 5'-diphospho)-2-C-methyl-D-erythritol + Diphosphate  (chloroplast)
   Genes: maker_Scaffold_2201-augustus-gene-0.19

20. 4-(cytidine 5'-diphospho)-2-C-methyl-D-erythritol kinase, EC 2.7.1.148
   4-(Cytidine 5'-diphospho)-2-C-methyl-D-erythritol + ATP → ADP + H+ + 2-Phospho-4-(cytidine 5'-diphospho)-2-C-methyl-D-erythritol  (chloroplast)
   Genes: maker_Scaffold_12-augustus-gene-0.31

21. 2-C-methyl-D-erythritol 2,4-cyclodiphosphate synthase, EC 4.6.1.12
   2-Phospho-4-(cytidine 5'-diphospho)-2-C-methyl-D-erythritol ⇌ 2-C-Methyl-D-erythritol 2,4-cyclodiphosphate + CMP  (chloroplast)
   Genes: maker_Scaffold_223-augustus-gene-0.73

22. 4-hydroxy-3-methylbut-2-en-1-yl diphosphate synthase, EC 1.17.4.3
   2-C-Methyl-D-erythritol 2,4-cyclodiphosphate + Protein dithiol ⇌ H+ + 1-Hydroxy-2-methyl-2-butenyl 4-diphosphate + H2O + Protein disulfide  (chloroplast)
   Genes: maker_Scaffold_1193-augustus-gene-0.28

23. isopentenyl-diphosphate synthase, EC 1.17.1.2
   H+ + 1-Hydroxy-2-methyl-2-butenyl 4-diphosphate + NADPH → H2O + Isopentenyl diphosphate + NADP+  (chloroplast)
   Genes: FJ175675.1.1

24. farnesyl pyrophosphate synthase, chloroplast, EC 2.5.1.10
   Geranyl diphosphate + Isopentenyl diphosphate → trans,trans-Farnesyl diphosphate + H+ + Diphosphate  (chloroplast)
   Genes: maker_Scaffold_1117-augustus-gene-0.67

25. geranyl pyrophosphate synthase, chloroplast, EC 2.5.1.1
   Dimethylallyl diphosphate + Isopentenyl diphosphate → Geranyl diphosphate + H+ + Diphosphate  (chloroplast)
   Genes: genemark_Scaffold_1696-abinit-gene-0.4

26. isopentenyl-diphosphate Delta-isomerase, chloroplast, EC 5.3.3.2
   Isopentenyl diphosphate → Dimethylallyl diphosphate  (chloroplast)
   Genes: (maker_Scaffold_128-augustus-gene-0.127) or (maker_Scaffold_294-augustus-gene-0.128)

27. dimethylallyl-diphosphate synthase, EC 1.17.1.2
   H+ + 1-Hydroxy-2-methyl-2-butenyl 4-diphosphate + NADPH → Dimethylallyl diphosphate + H2O + NADP+  (chloroplast)
   Genes: FJ175675.1.1

28. geranylgeranyl diphosphate reductase, EC 1.3.1.83
   Geranylgeranyl diphosphate + 3 H+ + 3 NADPH ⇌ 3 NADP+ + Phytyl diphosphate  (chloroplast)
   Genes: maker_Scaffold_458-augustus-gene-0.118

29. homogentisate phytyltransferase, EC 2.5.1.115
   Homogentisate + Phytyl diphosphate → CO2 + 2-Methyl-6-phytylquinol + Diphosphate  (chloroplast)
   Genes: genemark_Scaffold_30-abinit-gene-0.13

30. 2-methyl-6-phytylquinol methyltransferase, EC 2.1.1.295
   S-Adenosyl-L-methionine + 2-Methyl-6-phytylquinol ⇌ S-Adenosyl-L-homocysteine + 2,3-Dimethyl-5-phytylquinol + H+  (chloroplast)
   Genes: maker_Scaffold_3072-augustus-gene-0.8

31. tocopherol cyclase (gamma), EC 5.5.1.24
   2,3-Dimethyl-5-phytylquinol → gamma-Tocopherol  (chloroplast)
   Genes: genemark_Scaffold_1711-abinit-gene-0.7

32. gamma-tocopherol methyltransferase, EC 2.1.1.95
   S-Adenosyl-L-methionine + gamma-Tocopherol → S-Adenosyl-L-homocysteine + alpha-Tocopherol + H+  (chloroplast)
   Genes: maker_Scaffold_635-augustus-gene-0.169

33. tocopherol cyclase (delta), EC 5.5.1.24
   2-Methyl-6-phytylquinol → delta-Tocopherol  (chloroplast)
   Genes: genemark_Scaffold_1711-abinit-gene-0.7

34. delta-tocopherol methyltransferase, EC 2.1.1.95
   S-Adenosyl-L-methionine + delta-Tocopherol → S-Adenosyl-L-homocysteine + beta-Tocopherol + H+  (chloroplast)
   Genes: maker_Scaffold_635-augustus-gene-0.169

35. beta-tocopherol methyltransferase
   S-Adenosyl-L-methionine + beta-Tocopherol → S-Adenosyl-L-homocysteine + alpha-Tocopherol + H+  (chloroplast)
   Genes: maker_Scaffold_635-augustus-gene-0.169

36. squalene synthase, EC 1.3.1.96, 2.5.1.21
   H+ + NADPH + Presqualene diphosphate → NADP+ + Diphosphate + Squalene  (cytoplasm)
   Genes: maker_Scaffold_1166-augustus-gene-0.31

Subsystem: Biosynthesis of steroids